One subsystem of Prevotella copri CB7 DSM 18205 (maitevs/proyecto_redes), a genome-scale metabolic model of Segatella copri DSM 18205: 3 reactions and 8 genes.
The model file names no subsystems; reactions are grouped by the subsystem or pathway that their identifiers have in BiGG, VMH, KEGG or MetaCyc, so a group may be only a fragment of its pathway.

- H2O + UDP-N-acetyl-alpha-D-glucosamine(2-) <=> N-acetyl-D-mannosamine + H+ + UDP in the cytosol. UDP-N-acetyl-D-glucosamine 2-epimerase (Hydrolysis) (EC 3.2.1.183, 5.1.3.14, 5.1.3.7), encoded by (537011_5_peg_1225 and 537011_5_peg_4735) or 537011_5_peg_2374 or 537011_5_peg_3063.
- Phosphoenolpyruvate + UDP-N-acetyl-alpha-D-glucosamine(2-) <=> phosphate + UDP-N-acetyl-3-O-(1-carboxyvinyl)-D-glucosamine in the cytosol. UDP-N-acetylglucosamine 1-carboxyvinyltransferase (EC 2.5.1.7), encoded by 537011_5_peg_1644 or 537011_5_peg_4169.
- UDP-N-acetyl-D-mannosamine + Undecaprenyl diphospho-N-acetyl-glucosamine <=> N-Acetyl-beta-D-mannosaminyl-1,4-N-acetyl-D- glucosaminyldiphosphoundecaprenol + H+ + UDP in the cytosol. Beta-1,4-N-acetylmannosaminyltransferase, encoded by 537011_5_peg_5421 and 537011_5_peg_787.

Subsystem: Aminosugar metabolism